One subsystem of iMK_draft06 (jdtibochab/sensitivityAnalysis), a genome-scale metabolic model of an organism or community that the file does not name: 3 reactions and 10 genes.
The model file names no subsystems; reactions are grouped by the subsystem or pathway that their identifiers have in BiGG, VMH, KEGG or MetaCyc, so a group may be only a fragment of its pathway.

- 2-Oxoglutarate + L-Histidinol phosphate <-> L-Glutamate + 3-(Imidazol-4-yl)-2-oxopropyl phosphate in the chloroplast. 5-Amino-2-oxopentanoate:2-oxoglutarate aminotransferase, chloroplast (EC 2.6.1.9), encoded by CylT004176-RA or CylT007147-RA or CylT021558-RA or CylT022801-RA.
- H2O + NAD+ + Imidazole-4-acetaldehyde -> 2 H+ + NADH + Imidazole-4-acetate in the cytosol. Imidazole acetaldeyde dehydrogenase (EC 1.2.1.3), encoded by CylT004704-RA or CylT005072-RA or CylT007145-RA or CylT007315-RA or CylT007468-RA.
- H2O + 1-(5-Phosphoribosyl)-AMP -> 1-(5-Phosphoribosyl)-5-[(5-phosphoribosylamino)methylideneamino]imidazole-4-carboxamide in the chloroplast. Phosphoribosyl-AMP cyclohydrolase, chloroplast (EC 3.5.4.19), encoded by CylT013175-RA.

Genes: CylT004176-RA, CylT007147-RA, CylT021558-RA, CylT022801-RA, CylT004704-RA, CylT005072-RA, CylT007145-RA, CylT007315-RA, CylT007468-RA, CylT013175-RA

Subsystem: Histidine metabolism